Methane metabolism in halophilic archaeon DL31
Subsystem of Path2Models BMID000000141091, a genome-scale metabolic model of halophilic archaeon DL31. It holds 29 reactions and 54 genes.
The model assigns no subsystems; reactions are grouped by the KEGG pathway of their KEGG reaction, so a group may be only a fragment of its pathway. Arrows are two-way because the pipeline did not curate directions.

1. D-fructose-1,6-bisphosphate D-glyceraldehyde-3-phosphate-lyase (glycerone-phosphate-forming), EC 4.1.2.13
   D-fructofuranose 1,6-bisphosphate(4-) <=> D-glyceraldehyde 3-phosphate + glycerone phosphate  (intracellular)
   Genes: Halar_0751 or Halar_3168 or MetaCyc_GJDQ_2492_MONOMER
   KEGG R01068, R01070

2. D-Fructose-1,6-bisphosphate 1-phosphohydrolase, EC 3.1.3.11
   H2O + D-fructofuranose 1,6-bisphosphate(4-) <=> beta-D-fructofuranose 6-phosphate(2-) + phosphate  (intracellular)
   Genes: Halar_0750 or MetaCyc_GJDQ_33_MONOMER
   KEGG R00762, R04780

3. ATP:D-fructose-6-phosphate 1-phosphotransferase, EC 2.7.1.11
   H(+) + D-fructofuranose 1,6-bisphosphate(4-) + ADP <=> ATP + beta-D-fructofuranose 6-phosphate(2-)  (intracellular)
   Genes: Halar_0750
   KEGG R00756, R04779

4. O-phospho-L-serine phosphohydrolase, EC 3.1.3.2, 3.1.3.26, 3.1.3.3, 3.1.3.8
   H2O + O-phospho-L-serine <=> L-serine + phosphate  (intracellular)
   Genes: Halar_1185
   KEGG R00582

5. L-Serine:glyoxylate aminotransferase, EC 2.6.1.45
   L-serine + glyoxylate <=> glycine + 3-hydroxypyruvate  (intracellular)
   Genes: Halar_1625 or Halar_1721
   KEGG R00588

6. 5,10-Methylenetetrahydrofolate:glycine hydroxymethyltransferase, EC 2.1.2.1
   (6R)-5,10-methylenetetrahydrofolate + H2O + glycine <=> L-serine + (6S)-5,6,7,8-tetrahydrofolate  (intracellular)
   Genes: Halar_1721 or Halar_0895 or Halar_2081 or MetaCyc_GJDQ_1020_MONOMER
   KEGG R00945

7. 5,10-methylenetetrahydromethanopterin:glycine hydroxymethyltransferase, EC 2.1.2.-, 2.1.2.1
   H2O + glycine + 5,10-methylenetetrahydromethanopterin(3-) <=> L-serine + 5,6,7,8-tetrahydromethanopterin(3-)  (intracellular)
   Genes: Halar_1721
   KEGG R09099

8. carbon monoxide dehydrogenase/acetyl-CoA synthase (CODH/ACS), EC 1.2.7.4, 1.2.99.2, 2.1.1.245, 2.3.1.-, 2.3.1.169
   H(+) + acetyl-CoA(4-) + 5,6,7,8-tetrahydromethanopterin(3-) <=> CoA + 5-methyl-5,6,7,8-tetrahydromethanopterin + carbon monoxide(1+)  (intracellular)
   Genes: Halar_1107 or Halar_1110 or Halar_2675
   KEGG R09096

9. D-Glycerate:NAD+ 2-oxidoreductase, EC 1.1.1.26, 1.1.1.29, 1.1.1.79, 1.1.1.81
   H(+) + NADH(2-) + 3-hydroxypyruvate <=> D-glycerate + NAD(+)  (intracellular)
   Genes: Halar_1483
   KEGG R01388

10. (S)-malate:NAD+ oxidoreductase, EC 1.1.1.299, 1.1.1.37, 1.1.1.38
   H(+) + NADH(2-) + oxaloacetate <=> NAD(+) + (S)-malate  (intracellular)
   Genes: Halar_2281 or MetaCyc_GJDQ_1588_MONOMER
   KEGG R00342

11. 3-Phospho-D-glycerate:NAD+ 2-oxidoreductase, EC 1.1.1.95
   H(+) + NADH(2-) + 3-phospho-hydroxypyruvate <=> 3-phospho-D-glycerate + NAD(+)  (intracellular)
   Genes: Halar_1186 or MetaCyc_GJDQ_3360_MONOMER or MetaCyc_GJDQ_474_MONOMER or MetaCyc_GJDQ_2104_MONOMER
   KEGG R01513

12. 2-Phospho-D-glycerate 2,3-phosphomutase, EC 5.4.2.1, 5.4.2.4
   3-phospho-D-glycerate <=> 2-phospho-D-glycerate  (intracellular)
   Genes: Halar_3670 or MetaCyc_GJDQ_3005_MONOMER
   KEGG R01518

13. 2-phospho-D-glycerate hydro-lyase (phosphoenolpyruvate-forming), EC 4.2.1.11
   H2O + phosphoenolpyruvate <=> 2-phospho-D-glycerate  (intracellular)
   Genes: Halar_1549 or MetaCyc_GJDQ_839_MONOMER
   KEGG R00658

14. Formate:NAD+ oxidoreductase, EC 1.2.1.2
   formate + NAD(+) <=> NADH(2-) + CO(2)  (intracellular)
   Genes: Halar_1241 or Halar_1242 or Halar_1646 or MetaCyc_GJDQ_939_MONOMER
   KEGG R00519

15. pyruvate:ferredoxin 2-oxidoreductase (CoA-acetylating), EC 1.2.7.-, 1.2.7.1
   H(+) + CO(2) + reduced ferredoxin + acetyl-CoA(4-) <=> CoA + oxidized ferredoxin + pyruvate  (intracellular)
   Genes: Halar_1022 or Halar_1057 or Halar_1161 or Halar_2849 or Halar_2850 or Halar_2851 or Halar_2852
   KEGG R01196

16. ATP:pyruvate,water phosphotransferase, EC 2.7.9.2
   H2O + pyruvate + ATP <=> 2 H(+) + AMP + phosphoenolpyruvate + phosphate  (intracellular)
   Genes: Halar_0953 or Halar_3112 or MetaCyc_GJDQ_240_MONOMER
   KEGG R00199

17. formate:NADP+ oxidoreductase, EC 1.2.1.2, 1.2.1.43
   formate + NADP(+) <=> CO(2) + NADPH  (intracellular)
   Genes: Halar_1241 or Halar_1242 or Halar_1646 or MetaCyc_GJDQ_939_MONOMER
   KEGG R00134

18. methanol:NAD+ oxidoreductase, EC 1.1.1.244
   H(+) + NADH(2-) + formaldehyde <=> methanol + NAD(+)  (intracellular)
   Genes: Halar_2290
   KEGG R00605

19. Methanol:oxygen oxidereductase, EC 1.1.3.13
   hydrogen peroxide + formaldehyde <=> methanol + dioxygen  (intracellular)
   Genes: Halar_2290
   KEGG R00608

20. methanol:ferricytochrome-c oxidoreductase, EC 1.1.2.7
   2 H(+) + 2 ferrocytochrome c + formaldehyde <=> methanol + 2 ferricytochrome c  (intracellular)
   Genes: Halar_2290
   KEGG R01146

21. 5,10-Methenyltetrahydromethanopterin 10-hydrolase (decyclizing), EC 3.5.4.27
   H2O + 5,10-(methanylylidene)tetrahydromethanopterin(2-) <=> H(+) + N(5)-formyl-5,6,7,8-tetrahydromethanopterin(3-)  (intracellular)
   Genes: Halar_1179 or MetaCyc_GJDQ_467_MONOMER
   KEGG R03464

22. (2S)-lactyl-2-diphospho-5'-guanosine:7,8-didemethyl-8-hydroxy-5-deazariboflavin lactylphosphotransferase, EC 2.7.8.28
   H(+) + GMP(3-) + F420-0(2-) <=> 7,8-didemethyl-8-hydroxy-5-deazariboflavin + L-lactyl-2-diphospho-5'-guanosine  (intracellular)
   Genes: Halar_1768 or MetaCyc_GJDQ_1068_MONOMER
   KEGG R09398

23. 4-hydroxyphenylpyruvate:5-amino-6-(D-ribitylamino)uracil 4-hydroxybenzyltransferase, EC 2.5.1.77
   3 H(+) + NH4(+) + 7,8-didemethyl-8-hydroxy-5-deazariboflavin + oxalate(2-) + 2 5'-deoxyadenosine + 2 L-methionine zwitterion <=> H(+) + 3-(4-hydroxyphenyl)pyruvate + 2 S-adenosyl-L-methionine + H2O + 5-amino-6-(D-ribitylamino)uracil  (intracellular)
   Genes: Halar_2226 or MetaCyc_GJDQ_1533_MONOMER
   KEGG R09396

24. GTP:2-phospho-L-lactate guanylyltransferase, EC 2.7.7.68
   H(+) + (2S)-2-phospholactate + GTP <=> diphosphate(3-) + L-lactyl-2-diphospho-5'-guanosine  (intracellular)
   Genes: Halar_2225 or MetaCyc_GJDQ_1532_MONOMER
   KEGG R09397

25. Acetate:CoA ligase (AMP-forming), EC 6.2.1.1
   diphosphate(3-) + AMP + acetyl-CoA(4-) <=> CoA + acetate + ATP  (intracellular)
   Genes: Halar_0840 or Halar_2632 or MetaCyc_GJDQ_1943_MONOMER or MetaCyc_GJDQ_125_MONOMER or MetaCyc_GJDQ_1944_MONOMER
   KEGG R00235

26. S-(hydroxymethyl)glutathione synthase, EC 4.4.1.22
   formaldehyde + glutathione <=> S-(hydroxymethyl)glutathione(1-)  (intracellular)
   KEGG R06982

27. 3-Phosphoserine:2-oxoglutarate aminotransferase, EC 2.6.1.52
   2-oxoglutarate + O-phospho-L-serine <=> 3-phospho-hydroxypyruvate + L-glutamate  (intracellular)
   KEGG R04173

28. L-glutamate:coenzyme F420-0 ligase (GDP-forming), EC 6.3.2.31
   H(+) + F420-0(2-) + GTP + L-glutamate <=> H(+) + coenzyme F420-1(3-) + GDP(2-) + phosphate  (intracellular)
   Genes: Halar_1771
   KEGG R09399

29. L-glutamate:coenzyme F420-1 ligase (GDP-forming), EC 6.3.2.34
   H(+) + coenzyme F420-1(3-) + GTP + L-glutamate <=> H(+) + GDP(2-) + coenzyme gamma-F420-2(4-) + phosphate  (intracellular)
   Genes: Halar_1771
   KEGG R09400